argininebiosynthesisI in an organism or community that the file does not name
Subsystem of PlantCoreMetabolism v2.0.0 (cropsinsilico/tissue-specific-FBA-models), a genome-scale metabolic model of an organism or community that the file does not name. It holds 3 reactions.

1. ORNCARBAMTRANSFER-RXN:Ornithine carbamoyltransferase (ORNCARBAMTRANSFER_RXN_p), EC 2.1.3.3
   L-ORNITHINE + CARBAMOYL-P ⇌ H+ + L-CITRULLINE + Pi  (plastid)

2. ARGSUCCINSYN-RXN:argininosuccinate synthetase (ARGSUCCINSYN_RXN_p), EC 6.3.4.5
   0.9 ATP + 0.1 aATP + L-ASPARTATE + L-CITRULLINE → 1.55 H+ + AMP + 0.45 bPPI + L-ARGININO-SUCCINATE + 0.55 PPi  (plastid)

3. ARGSUCCINLYA-RXN:Argininosuccinate lyase (ARGSUCCINLYA_RXN_p), EC 4.3.2.1
   L-ARGININO-SUCCINATE → 0.07 ARG + 0.93 L-Arginine + Fumarate + 0.07 H+  (plastid)